INTRACELLULAR SOURCE/SINK in an organism or community that the file does not name
Subsystem of reduced_model_S23 (LewisLabUCSD/iCHO3K), a genome-scale metabolic model of an organism or community that the file does not name. It holds 5 reactions.

Boundary reactions, lysosome, both ways: 2',3'-Cyclic AMP.

Boundary reactions, endoplasmic reticulum, both ways: glycophosphatidylinositol (gpi)-anchored protein precursor.

Boundary reactions, Golgi apparatus, both ways: protein-linked serine or threonine residue (o-glycosylation site).

Boundary reactions, cytosol, both ways: tyr-194 of apo-glycogenin protein (primer for glycogen synthesis).

Boundary reactions, nucleus, both ways: dna cytosine.